Path2Models BMID000000141423: Fatty acid elongation
Organism: Vibrio cholerae IEC224
14 reactions and 8 genes.
The model assigns no subsystems; reactions are grouped by the KEGG pathway of their KEGG reaction, so a group may be only a fragment of its pathway. Arrows are two-way because the pipeline did not curate directions.

1. butanoyl-CoA:acetyl-CoA C-butanoyltransferase (MNXR343_i), EC 2.3.1.155, 2.3.1.16, 2.3.1.9
   CoA + 3-oxohexanoyl-CoA <=> acetyl-CoA(4-) + butanoyl-CoA  (intracellular)
   Genes: O3Y_16768

2. (S)-hydroxyhexanoyl-CoA:NAD+ oxidoreductase (MNXR2901_i), EC 1.1.1.211, 1.1.1.35
   H(+) + NADH(2-) + 3-oxohexanoyl-CoA <=> (S)-3-hydroxyhexanoyl-CoA + NAD(+)  (intracellular)
   Genes: O3Y_04860 or O3Y_13185

3. (S)-Hydroxyhexanoyl-CoA hydro-lyase (MNXR1866_i), EC 4.2.1.-, 4.2.1.17, 4.2.1.74
   H2O + trans-hex-2-enoyl-CoA <=> (S)-3-hydroxyhexanoyl-CoA  (intracellular)
   Genes: O3Y_04860 or O3Y_13185

4. (S)-hydroxyoctanoyl-CoA:NAD+ oxidoreductase (MNXR2902_i), EC 1.1.1.211, 1.1.1.35
   H(+) + NADH(2-) + 3-oxooctanoyl-CoA <=> (S)-3-hydroxyoctanoyl-CoA + NAD(+)  (intracellular)
   Genes: O3Y_04860 or O3Y_13185

5. (S)-Hydroxyoctanoyl-CoA hydro-lyase (MNXR1867_i), EC 4.2.1.17, 4.2.1.74
   H2O + trans-oct-2-enoyl-CoA <=> (S)-3-hydroxyoctanoyl-CoA  (intracellular)
   Genes: O3Y_04860 or O3Y_13185

6. (S)-hydroxydecanoyl-CoA:NAD+ oxidoreductase (MNXR2903_i), EC 1.1.1.211, 1.1.1.35
   H(+) + NADH(2-) + 3-oxodecanoyl-CoA <=> (S)-3-hydroxydecanoyl-CoA + NAD(+)  (intracellular)
   Genes: O3Y_04860 or O3Y_13185

7. (S)-Hydroxydecanoyl-CoA hydro-lyase (MNXR1868_i), EC 4.2.1.17, 4.2.1.74
   H2O + trans-dec-2-enoyl-CoA <=> (S)-3-hydroxydecanoyl-CoA  (intracellular)
   Genes: O3Y_04860 or O3Y_13185

8. (S)-3-hydroxydodecanoyl-CoA:NAD+ oxidoreductase (MNXR2904_i), EC 1.1.1.211, 1.1.1.35
   H(+) + NADH(2-) + 3-oxolauroyl-CoA <=> (S)-3-hydroxylauroyl-CoA + NAD(+)  (intracellular)
   Genes: O3Y_04860 or O3Y_13185

9. (S)-3-Hydroxydodecanoyl-CoA hydro-lyase (MNXR1869_i), EC 4.2.1.17, 4.2.1.74
   H2O + trans-dodec-2-enoyl-CoA(4-) <=> (S)-3-hydroxylauroyl-CoA  (intracellular)
   Genes: O3Y_04860 or O3Y_13185

10. (S)-3-Hydroxytetradecanoyl-CoA:NAD+ oxidoreductase (MNXR2905_i), EC 1.1.1.211, 1.1.1.35
   H(+) + NADH(2-) + 3-oxotetradecanoyl-CoA <=> (S)-3-hydroxytetradecanoyl-CoA + NAD(+)  (intracellular)
   Genes: O3Y_04860 or O3Y_13185

11. (S)-3-Hydroxytetradecanoyl-CoA hydro-lyase (MNXR1870_i), EC 4.2.1.17, 4.2.1.74
   H2O + trans-tetradec-2-enoyl-CoA <=> (S)-3-hydroxytetradecanoyl-CoA  (intracellular)
   Genes: O3Y_04860 or O3Y_13185

12. (S)-3-Hydroxyhexadecanoyl-CoA:NAD+ oxidoreductase (MNXR2906_i), EC 1.1.1.211, 1.1.1.35
   H(+) + NADH(2-) + 3-oxopalmitoyl-CoA(4-) <=> NAD(+) + (S)-3-hydroxypalmitoyl-CoA  (intracellular)
   Genes: O3Y_04860 or O3Y_13185

13. (S)-3-Hydroxyhexadecanoyl-CoA hydro-lyase (MNXR1871_i), EC 4.2.1.17, 4.2.1.74
   H2O + (E)-hexadec-2-enoyl-CoA <=> (S)-3-hydroxypalmitoyl-CoA  (intracellular)
   Genes: O3Y_04860 or O3Y_13185

14. Palmitoyl-CoA hydrolase (MNXR1988_i), EC 3.1.2.2, 3.1.2.22
   H2O + palmitoyl-CoA <=> H(+) + palmitate + CoA  (intracellular)
   Genes: O3Y_08270 or O3Y_04940 or O3Y_17188 or O3Y_09585 or O3Y_11905